One subsystem of 2702.152 (emmamglass/bacterialvaginosis_interactions), a genome-scale metabolic model of Gardnerella vaginalis: 11 reactions and 7 genes.
The model file names no subsystems; reactions are grouped by the subsystem or pathway that their identifiers have in BiGG, VMH, KEGG or MetaCyc, so a group may be only a fragment of its pathway.
The model names genes by KEGG entries, such as gvg:HMPREF0421_20922. These are probably homologs, not this organism's own genes.

- Pantetheine + ATP <=> Phosphopantetheine + ADP + H+ in the cytosol. ATP:pantothenate 4'-phosphotransferase (EC 2.7.1.33, 2.7.1.34), encoded by gvg:HMPREF0421_20922.
- ATP + Phosphopantetheine => PPi + Dephospho-CoA in the cytosol. Pantetheine-Phosphate Adenylyltransferase (EC 2.7.7.3), encoded by gvh:HMPREF9231_0402.
- Dephospho-CoA + ATP => ADP + CoA + H+ in the cytosol. Dephospho-Coa Kinase (EC 2.7.1.24), encoded by gvh:HMPREF9231_0594 or gva:HMPREF0424_0605.
- N-Pantothenoylcysteine + ATP <=> (R)-4'-Phosphopantothenoyl-L-cysteine + ADP + H+ in the cytosol. ATP:pantothenate 4'-phosphotransferase (EC 2.7.1.33), encoded by gvg:HMPREF0421_20922.
- apo-ACP + CoA <=> ACP + Adenosine 3-5-bisphosphate in the cytosol. CoA:apo-[acyl-carrier-protein] pantetheinephosphotransferase (EC 2.7.8.-, 2.7.8.7), encoded by gvh:HMPREF9231_0309.
- 2 Pyruvate + H+ => ALCTT + CO2 in the cytosol. Acetolactate Synthase (EC 2.2.1.6), encoded by gvh:HMPREF9231_0674.
- H2O + 3-Methyl-2-oxobutanoate + 5-10-Methylenetetrahydrofolate <=> Tetrahydrofolate + 2-Dehydropantoate in the cytosol. Dehydropantoate Hydroxymethyltransferase (EC 2.1.2.11), no gene assigned.
- Pantoate + NADP <=> 2-Dehydropantoate + NADPH + H+ in the cytosol. (R)-Pantoate:NADP+ 2-oxidoreductase (EC 1.1.1.169), encoded by gvh:HMPREF9231_0081.
- H2O + Pantetheine <=> PAN + Cysteamine in the cytosol. (R)-pantetheine amidohydrolase (EC 3.5.1.92), no gene assigned.
- PAN + ATP <=> 4-phosphopantothenate + ADP + H+ in the cytosol. ATP:pantothenate 4'-phosphotransferase (EC 2.7.1.33), encoded by gvg:HMPREF0421_20922.
- H2O + PAN <=> beta-Alanine + Pantoate in the cytosol. Pantothenate amidohydrolase (EC 3.5.1.22), no gene assigned.

Genes: gvh:HMPREF9231_0081, gvg:HMPREF0421_20922, gvh:HMPREF9231_0594, gva:HMPREF0424_0605, gvh:HMPREF9231_0309, gvh:HMPREF9231_0402, gvh:HMPREF9231_0674

Subsystem: Pantothenate and CoA biosynthesis